Pyruvate metabolism in Roseburia intestinalis
Subsystem of . (ModelSEED/MicrobiomeNotebooks), a genome-scale metabolic model of Roseburia intestinalis. It holds 9 reactions and 6 genes.
The model file names no subsystems; reactions are grouped by the subsystem or pathway that their identifiers have in BiGG, VMH, KEGG or MetaCyc, so a group may be only a fragment of its pathway.

1. (S)-malate:NAD+ oxidoreductase (decarboxylating), EC 1.1.1.38, 1.1.1.39
   NAD + L-Malate -> NADH + CO2 + Pyruvate  (cytosol)
   Genes: GGDGDE_14900

2. ATP:pyruvate,phosphate phosphotransferase, EC 2.7.9.1
   ATP + Phosphate + Pyruvate -> PPi + AMP + Phosphoenolpyruvate + 2 H+  (cytosol)
   Genes: GGDGDE_13280

3. phosphate:oxaloacetate carboxy-lyase (adding phosphate;phosphoenolpyruvate-forming), EC 4.1.1.31
   H2O + CO2 + Phosphoenolpyruvate -> Phosphate + Oxaloacetate + H+  (cytosol)

4. oxaloacetate carboxy-lyase (pyruvate-forming), EC 1.1.1.38, 1.1.1.40, 4.1.1.112
   Oxaloacetate + H+ -> CO2 + Pyruvate  (cytosol)
   Genes: GGDGDE_10530 and GGDGDE_10525

5. Acetyl-CoA:formate C-acetyltransferase, EC 2.3.1.54
   CoA + Pyruvate -> Acetyl-CoA + Formate  (cytosol)
   Genes: GGDGDE_16885

6. Acetyl phosphate phosphohydrolase, EC 3.6.1.7
   H2O + Acetylphosphate -> Phosphate + Acetate + H+  (cytosol)
   Genes: GGDGDE_00855

7. (S)-Malate:NADP+ oxidoreductase(oxaloacetate-decarboxylating), EC 1.1.1.40
   NADP + L-Malate -> NADPH + CO2 + Pyruvate  (cytosol)
   Genes: GGDGDE_14900

8. (S)-Malate:(acceptor) oxidoreductase, EC 1.1.5.4
   FAD + H+ + L-Malate -> Oxaloacetate + FADH2  (cytosol)

9. (S)-Lactate:ferricytochrome-c 2-oxidoreductase, EC 1.1.2.3
   2 Cytochrome c3+ + L-Lactate -> Pyruvate + 2 H+ + 2 Cytochrome c2+  (cytosol)

Genes: GGDGDE_10530, GGDGDE_10525, GGDGDE_13280, GGDGDE_14900, GGDGDE_00855, GGDGDE_16885